115711.10 (emmamglass/Bacterial_Pathogens_GENRE_Database): Alanine, aspartate and glutamate metabolism
Organism: Chlamydia pneumoniae AR39
6 reactions and 5 genes.
The model file names no subsystems; reactions are grouped by the subsystem or pathway that their identifiers have in BiGG, VMH, KEGG or MetaCyc, so a group may be only a fragment of its pathway.
The model names genes by KEGG entries, such as cpa:CP_0892. These are probably homologs, not this organism's own genes.

reaction | equation | compartment | EC | gene rule | PMID
rxn32371_c: Glucosamine--Fructose-6-Phosphate Aminotransferase (Isomerizing) | L-Glutamine + D-fructose-6-phosphate <=> D-Glucosamine phosphate + L-Glutamate | cytosol | 2.6.1.16 | cpa:CP_0892 or cpn:CPn0968 | -
rxn30355_c: 2-oxoglutarate-glutamate aminotransferase | L-Aspartate + 2-Oxoglutarate <=> Oxaloacetate + L-Glutamate | cytosol | 2.6.1.1 | cpn:CPn0740 | -
rxn24177_c: 2-Oxosuccinamate amidohydrolase | 2-Oxosuccinamate + H2O <=> NH3 + Oxaloacetate | cytosol | 3.5.1.-, 3.5.1.3 | hgn:E6W36_08880 | -
rxn31885_c: 2-Oxoglutaramate amidohydrolase | 2-Oxoglutaramate + H2O <=> NH3 + 2-Oxoglutarate | cytosol | 3.5.1.-, 3.5.1.111, 3.5.1.3 | hgn:E6W36_08880 | -
rxn30680_c: GLUN | H2O + L-Glutamine => NH3 + L-Glutamate | cytosol | 3.5.1.2, 3.5.1.38, 6.3.5.4 | haxi:HAALTHF_04080n | -
rxn00340_c: L-Aspartate:ammonia ligase (AMP-forming) | ATP + NH3 + L-Aspartate => PPi + AMP + 2 H+ + L-Asparagine | cytosol | 6.3.1.1, 6.3.5.4 | - | -